bin1.mdl (vicru93/Community-scale-metabolic-modelling-in-AD): Fructose and mannose metabolism
Organism: an organism or community that the file does not name
6 reactions and 17 genes.
The model file names no subsystems; reactions are grouped by the subsystem or pathway that their identifiers have in BiGG, VMH, KEGG or MetaCyc, so a group may be only a fragment of its pathway.

1. ATP:D-fructose-1-phosphate 6-phosphotransferase, EC 2.7.1.56
   ATP + D-fructose-1-phosphate => ADP + H+ + D-fructose-1,6-bisphosphate  (cytosol)
   Genes: bin1_IDBA_re-assembly_contigs.fa_assembly.RAST.CDS.465 and bin1_IDBA_re-assembly_contigs.fa_assembly.RAST.CDS.1054 and bin1_IDBA_re-assembly_contigs.fa_assembly.RAST.CDS.727_mRNA and bin1_IDBA_re-assembly_contigs.fa_assembly.RAST.CDS.1054_mRNA and bin1_IDBA_re-assembly_contigs.fa_assembly.RAST.CDS.465_mRNA and bin1_IDBA_re-assembly_contigs.fa_assembly.RAST.CDS.727

2. L-Fuculose-1-phosphate lactaldehyde-lyase, EC 4.1.2.17
   L-Fuculose1-phosphate <=> Glycerone-phosphate + L-Lactaldehyde  (cytosol)
   Genes: bin1_IDBA_re-assembly_contigs.fa_assembly.RAST.CDS.431 and bin1_IDBA_re-assembly_contigs.fa_assembly.RAST.CDS.431_mRNA

3. D-Fructose 1-phosphate D-glyceraldehyde-3-phosphate-lyase, EC 4.1.2.13
   D-fructose-1-phosphate <=> Glycerone-phosphate + D-Glyceraldehyde  (cytosol)
   Genes: bin1_IDBA_re-assembly_contigs.fa_assembly.RAST.CDS.974 and bin1_IDBA_re-assembly_contigs.fa_assembly.RAST.CDS.974_mRNA and bin1_IDBA_re-assembly_contigs.fa_assembly.RAST.CDS.1174 and bin1_IDBA_re-assembly_contigs.fa_assembly.RAST.CDS.1174_mRNA

4. ATP:L-rhamnulose 1-phosphotransferase, EC 2.7.1.5
   ATP + L-Rhamnulose => ADP + H+ + L-Rhamnulose 1-phosphate  (cytosol)
   Genes: bin1_IDBA_re-assembly_contigs.fa_assembly.RAST.CDS.1677_mRNA and bin1_IDBA_re-assembly_contigs.fa_assembly.RAST.CDS.1677

5. D-sorbitol-6-phosphate:NAD 2-oxidoreductase, EC 1.1.1.140
   NAD + Sorbitol 6-phosphate <=> NADH + H+ + D-fructose-6-phosphate  (cytosol)
   Genes: bin1_IDBA_re-assembly_contigs.fa_assembly.RAST.CDS.713

6. L-fucose aldose-ketose-isomerase, EC 5.3.1.25, 5.3.1.3
   L-Fucose <=> L-Fuculose  (cytosol)
   Genes: bin1_IDBA_re-assembly_contigs.fa_assembly.RAST.CDS.1679 and bin1_IDBA_re-assembly_contigs.fa_assembly.RAST.CDS.1680

Genes: bin1_IDBA_re-assembly_contigs.fa_assembly.RAST.CDS.465, bin1_IDBA_re-assembly_contigs.fa_assembly.RAST.CDS.1054, bin1_IDBA_re-assembly_contigs.fa_assembly.RAST.CDS.727_mRNA, bin1_IDBA_re-assembly_contigs.fa_assembly.RAST.CDS.1054_mRNA, bin1_IDBA_re-assembly_contigs.fa_assembly.RAST.CDS.465_mRNA, bin1_IDBA_re-assembly_contigs.fa_assembly.RAST.CDS.727, bin1_IDBA_re-assembly_contigs.fa_assembly.RAST.CDS.431, bin1_IDBA_re-assembly_contigs.fa_assembly.RAST.CDS.431_mRNA, bin1_IDBA_re-assembly_contigs.fa_assembly.RAST.CDS.1677_mRNA, bin1_IDBA_re-assembly_contigs.fa_assembly.RAST.CDS.1677, bin1_IDBA_re-assembly_contigs.fa_assembly.RAST.CDS.713, bin1_IDBA_re-assembly_contigs.fa_assembly.RAST.CDS.974, bin1_IDBA_re-assembly_contigs.fa_assembly.RAST.CDS.974_mRNA, bin1_IDBA_re-assembly_contigs.fa_assembly.RAST.CDS.1174, bin1_IDBA_re-assembly_contigs.fa_assembly.RAST.CDS.1174_mRNA, bin1_IDBA_re-assembly_contigs.fa_assembly.RAST.CDS.1679, bin1_IDBA_re-assembly_contigs.fa_assembly.RAST.CDS.1680